Pathway: Glycolysis / Gluconeogenesis - Marinobacter sp. CA1
KEGG pathway maca00010
Organism: Marinobacter sp. CA1 (Prokaryotes > Bacteria > other Gammaproteobacteria > Marinobacter)
Derived from the reference map by orthology, which does not show that the pathway is active here.
Only part of this genome's gene assignments is listed here.
Class: Metabolism > Carbohydrate metabolism

Glycolysis is the process of converting glucose into pyruvate and generating small amounts of ATP (energy) and NADH (reducing power). It is a central pathway that produces important precursor metabolites: six-carbon compounds of glucose-6P and fructose-6P and three-carbon compounds of glycerone-P, glyceraldehyde-3P, glycerate-3P, phosphoenolpyruvate, and pyruvate. Acetyl-CoA, another important precursor metabolite, is produced by oxidative decarboxylation of pyruvate. When the enzyme genes of this pathway are examined in completely sequenced genomes, the reaction steps of three-carbon compounds from glycerone-P to pyruvate form a conserved core module, which is found in almost all organisms and which sometimes contains operon structures in bacterial genomes. Gluconeogenesis is a synthesis pathway of glucose from noncarbohydrate precursors. It is essentially a reversal of glycolysis with minor variations of alternative paths.

Glycolysis, core module involving three-carbon compounds (module M00002, complete in this genome):
Step 1: Glycerone phosphate <=> D-Glyceraldehyde 3-phosphate. D-Glyceraldehyde 3-phosphate <=> Glycerone phosphate (R01015, EC 5.3.1.1). Catalysed by triosephosphate isomerase (TIM): J2887_03045.
Step 2: D-Glyceraldehyde 3-phosphate <=> 3-Phospho-D-glyceroyl phosphate. D-Glyceraldehyde 3-phosphate + Orthophosphate + NAD+ <=> 3-Phospho-D-glyceroyl phosphate + NADH + H+ (R01061, EC 1.2.1.12). Catalysed by glyceraldehyde 3-phosphate dehydrogenase (phosphorylating): J2887_08280.
Step 3: 3-Phospho-D-glyceroyl phosphate <=> 3-Phospho-D-glycerate. Reaction R01512.
Step 4: 3-Phospho-D-glycerate <=> 2-Phospho-D-glycerate. Reaction R01518.
Step 5: 2-Phospho-D-glycerate <=> Phosphoenolpyruvate. 2-Phospho-D-glycerate <=> Phosphoenolpyruvate + H2O (R00658, EC 4.2.1.11). Catalysed by enolase 1/2/3: eno (J2887_13165).
Step 6: Phosphoenolpyruvate => Pyruvate. ATP + Pyruvate <=> ADP + Phosphoenolpyruvate (R00200, EC 2.7.1.40). Catalysed by pyruvate kinase: pyk (J2887_12470).

Glycolysis (Embden-Meyerhof pathway), glucose => pyruvate (module M00001, partly present):
Step 1: alpha-D-Glucose => alpha-D-Glucose 6-phosphate. Reaction R01786 or R02189 or R09085.
Step 2: alpha-D-Glucose 6-phosphate <=> D-Fructose 6-phosphate (R13199, EC 5.3.1.9). Catalysed by glucose-6-phosphate isomerase: pgi (J2887_18340).
Step 3: D-Fructose 6-phosphate => D-Fructose 1,6-bisphosphate. Reaction R00756 or R05805.
Step 4: D-Fructose 1,6-bisphosphate <=> Glycerone phosphate + D-Glyceraldehyde 3-phosphate (R01068, EC 4.1.2.13). Catalysed by fructose-bisphosphate aldolase, class I: J2887_12650; fructose-bisphosphate aldolase, class II: J2887_04730.
Step 5: Glycerone phosphate <=> D-Glyceraldehyde 3-phosphate. Reaction R01015 (J2887_03045), as in step 1 of module M00002.
Step 6: D-Glyceraldehyde 3-phosphate <=> 3-Phospho-D-glyceroyl phosphate. Reaction R01061 (J2887_08280), as in step 2 of module M00002.
Step 7: 3-Phospho-D-glyceroyl phosphate <=> 3-Phospho-D-glycerate. Reaction R01512.
Step 8: 3-Phospho-D-glycerate <=> 2-Phospho-D-glycerate. Reaction R01518.
Step 9: 2-Phospho-D-glycerate <=> Phosphoenolpyruvate. Reaction R00658 (eno), as in step 5 of module M00002.
Step 10: Phosphoenolpyruvate => Pyruvate. Reaction R00200 (pyk), as in step 6 of module M00002.

Further reactions:
Oxaloacetate => Phosphoenolpyruvate. ATP + Oxaloacetate <=> ADP + Phosphoenolpyruvate + CO2 (R00341, EC 4.1.1.49). Catalysed by phosphoenolpyruvate carboxykinase (ATP): J2887_19205.
Pyruvate + Thiamin diphosphate => 2-(alpha-Hydroxyethyl)thiamine diphosphate. Pyruvate + Thiamin diphosphate <=> 2-(alpha-Hydroxyethyl)thiamine diphosphate + CO2 (R00014, EC 1.2.4.1). Catalysed by pyruvate dehydrogenase E1 component: aceE (J2887_03175).
2-(alpha-Hydroxyethyl)thiamine diphosphate + Enzyme N6-(lipoyl)lysine <=> [Dihydrolipoyllysine-residue acetyltransferase] S-acetyldihydrolipoyllysine + Thiamin diphosphate (R03270, EC 1.2.4.1). Catalysed by pyruvate dehydrogenase E1 component: aceE.
[Dihydrolipoyllysine-residue acetyltransferase] S-acetyldihydrolipoyllysine <=> Acetyl-CoA + Enzyme N6-(dihydrolipoyl)lysine. Acetyl-CoA + Enzyme N6-(dihydrolipoyl)lysine <=> CoA + [Dihydrolipoyllysine-residue acetyltransferase] S-acetyldihydrolipoyllysine (R02569, EC 2.3.1.12). Catalysed by pyruvate dehydrogenase E2 component (dihydrolipoyllysine-residue acetyltransferase): aceF (J2887_03180).
alpha-D-Glucose 6-phosphate <=> beta-D-Glucose 6-phosphate (R02739, EC 5.3.1.9). Catalysed by glucose-6-phosphate isomerase: pgi.
alpha-D-Glucose 6-phosphate <=> beta-D-Fructose 6-phosphate (R02740, EC 5.3.1.9). Catalysed by glucose-6-phosphate isomerase: pgi.
Acetate => Acetyl-CoA. ATP + Acetate + CoA <=> AMP + Diphosphate + Acetyl-CoA (R00235, EC 6.2.1.1). Catalysed by acetyl-CoA synthetase: J2887_16135.
Ethanol <=> Acetaldehyde. Ethanol + NADP+ <=> Acetaldehyde + NADPH + H+ (R00746, EC 1.1.1.2). Catalysed by alcohol dehydrogenase (NADP+): J2887_09405.
Ethanol <=> Acetaldehyde. Ethanol + NAD+ <=> Acetaldehyde + NADH + H+ (R00754, EC 1.1.1.1). Catalysed by alcohol dehydrogenase: J2887_10305.

Modules complete in this genome:
Glycolysis, core module involving three-carbon compounds (M00002)
